One subsystem of Path2Models BMID000000141946, a genome-scale metabolic model of Spirochaeta caldaria (strain ATCC 51460 / DSM 7334 / H1): 18 reactions and 21 genes.
The model assigns no subsystems; reactions are grouped by the KEGG pathway of their KEGG reaction, so a group may be only a fragment of its pathway. Arrows are two-way because the pipeline did not curate directions.

1. isocitrate hydro-lyase (cis-aconitate-forming), EC 4.2.1.3
   H2O + cis-aconitate(3-) ⇌ isocitrate(3-)  (intracellular)
   Genes: Spica_1089

2. citrate hydro-lyase (cis-aconitate-forming), EC 4.2.1.3, 4.2.1.4
   H2O + cis-aconitate(3-) ⇌ citrate  (intracellular)
   Genes: Spica_1089 or MetaCyc_GHIK_1120_MONOMER

3. acetyl-CoA:oxaloacetate C-acetyltransferase (thioester-hydrolysing), EC 2.3.3.1, 2.3.3.3, 4.1.3.7
   H2O + acetyl-CoA(4-) + oxaloacetate ⇌ H(+) + CoA + citrate  (intracellular)
   Genes: Spica_1627 or MetaCyc_GHIK_1674_MONOMER

4. L-Glutamate:ammonia ligase (ADP-forming), EC 6.3.1.2
   H(+) + L-glutamine zwitterion + ADP + phosphate ⇌ NH4(+) + ATP + L-glutamate  (intracellular)
   Genes: Spica_1646 or MetaCyc_GHIK_1694_MONOMER

5. Glycine:2-oxoglutarate aminotransferase, EC 2.6.1.4, 2.6.1.44
   2-oxoglutarate + glycine ⇌ glyoxylate + L-glutamate  (intracellular)
   Genes: Spica_1210

6. L-glutamate:ferredoxin oxidoreductase (transaminating), EC 1.4.7.1
   2 H(+) + 2 reduced ferredoxin + 2-oxoglutarate + L-glutamine zwitterion ⇌ 2 oxidized ferredoxin + 2 L-glutamate  (intracellular)
   Genes: MetaCyc_GHIK_1912_MONOMER

7. L-Serine:glyoxylate aminotransferase, EC 2.6.1.45
   L-serine + glyoxylate ⇌ glycine + 3-hydroxypyruvate  (intracellular)
   Genes: Spica_1210 or Spica_0118

8. 5,10-Methylenetetrahydrofolate:glycine hydroxymethyltransferase, EC 2.1.2.1
   (6R)-5,10-methylenetetrahydrofolate + H2O + glycine ⇌ L-serine + (6S)-5,6,7,8-tetrahydrofolate  (intracellular)
   Genes: Spica_0118 or Spica_2357 or MetaCyc_GHIK_119_MONOMER

9. glycine synthase, EC 1.4.4.2, 1.8.1.4, 2.1.2.10
   glycine + (6S)-5,6,7,8-tetrahydrofolate + NAD(+) ⇌ NADH(2-) + CO(2) + NH4(+) + (6R)-5,10-methylenetetrahydrofolate  (intracellular)
   Genes: Spica_2358 or Spica_2357 or MetaCyc_GHIK_1756_MONOMER

10. (R)-Glycerate:NAD+ oxidoreductase, EC 1.1.1.-, 1.1.1.60
   H(+) + NADH(2-) + 2-hydroxy-3-oxopropanoate ⇌ D-glycerate + NAD(+)  (intracellular)

11. ATP:(R)-glycerate 3-phosphotransferase, EC 2.7.1.31
   H(+) + 3-phospho-D-glycerate + ADP ⇌ D-glycerate + ATP  (intracellular)
   Genes: Spica_0250 or MetaCyc_GHIK_257_MONOMER

12. (R)-Glycerate:NADP+ oxidoreductase, EC 1.1.1.60
   H(+) + 2-hydroxy-3-oxopropanoate + NADPH ⇌ D-glycerate + NADP(+)  (intracellular)
   Genes: MetaCyc_GHIK_2888_MONOMER

13. glycolate:NADP+ oxidoreductase, EC 1.1.1.26, 1.1.1.79
   H(+) + NADPH + glyoxylate ⇌ glycolate + NADP(+)  (intracellular)
   Genes: MetaCyc_GHIK_2891_MONOMER

14. 2-Phosphoglycolate phosphohydrolase, EC 3.1.3.18
   H2O + 2-phosphonatoglycolate(3-) ⇌ glycolate + phosphate  (intracellular)
   Genes: Spica_0173 or Spica_0701 or MetaCyc_GHIK_721_MONOMER

15. (S)-malate:NAD+ oxidoreductase, EC 1.1.1.299, 1.1.1.37, 1.1.1.38
   H(+) + NADH(2-) + oxaloacetate ⇌ NAD(+) + (S)-malate  (intracellular)

16. 10-Formyltetrahydrofolate amidohydrolase, EC 3.5.1.10
   H2O + 10-formyltetrahydrofolate(2-) ⇌ H(+) + formate + (6S)-5,6,7,8-tetrahydrofolate  (intracellular)

17. 4-hydroxy-2-oxoglutarate glyoxylate-lyase (pyruvate-forming), EC 4.1.1.3, 4.1.2.14, 4.1.3.16
   pyruvate + glyoxylate ⇌ 4-hydroxy-2-oxoglutarate(2-)  (intracellular)
   Genes: Spica_0625

18. hydrogen-peroxide:hydrogen-peroxide oxidoreductase, EC 1.11.1.21, 1.11.1.6
   2 H2O + dioxygen ⇌ 2 hydrogen peroxide  (intracellular)

Genes: Spica_1089, MetaCyc_GHIK_1120_MONOMER, Spica_1627, MetaCyc_GHIK_1674_MONOMER, Spica_1646, MetaCyc_GHIK_1694_MONOMER, Spica_0250, MetaCyc_GHIK_257_MONOMER, Spica_1210, Spica_0118, Spica_2357, MetaCyc_GHIK_119_MONOMER, Spica_0625, Spica_0173, Spica_0701, MetaCyc_GHIK_721_MONOMER, Spica_2358, MetaCyc_GHIK_1756_MONOMER, MetaCyc_GHIK_2891_MONOMER, MetaCyc_GHIK_2888_MONOMER, MetaCyc_GHIK_1912_MONOMER

Subsystem: Glyoxylate and dicarboxylate metabolism